Path2Models BMID000000140268: Alanine, aspartate and glutamate metabolism
Organism: Salmonella enterica subsp. enterica serovar Typhi str. Ty2
32 reactions and 58 genes.
The model assigns no subsystems; reactions are grouped by the KEGG pathway of their KEGG reaction, so a group may be only a fragment of its pathway. Arrows are two-way because the pipeline did not curate directions.

1. 5-phosphoribosylamine:diphosphate phospho-alpha-D-ribosyltransferase (glutamate-amidating) (MNXR55597_i), EC 2.4.2.14
   H2O + L-glutamine zwitterion + 5-phosphoribosyl diphosphate <=> diphosphate(3-) + 5-phosphonato-D-ribosylaminium(1-) + L-glutamate  (intracellular)
   Genes: t0502 or MetaCyc_GH9O_607_MONOMER

2. hydrogen-carbonate:L-glutamine amido-ligase (ADP-forming, carbamate-phosphorylating) (MNXR33037_i), EC 6.3.5.5
   H2O + 2 ATP + L-glutamine zwitterion + bicarbonate <=> 2 H(+) + carbamoyl phosphate(2-) + 2 ADP + L-glutamate + phosphate  (intracellular)
   Genes: t0067 or t0068 or MetaCyc_GH9O_81_MONOMER or MetaCyc_GH9O_82_MONOMER

3. carbamoyl-phosphate:L-aspartate carbamoyltransferase (MNXR856_i), EC 2.1.3.2
   H(+) + N-carbamoyl-L-aspartate(2-) + phosphate <=> carbamoyl phosphate(2-) + L-aspartate(1-)  (intracellular)
   Genes: t4494 or t4495 or MetaCyc_GH9O_5602_MONOMER or MetaCyc_GH9O_5603_MONOMER

4. IMP:L-aspartate ligase (GDP-forming) (MNXR54990_i), EC 6.3.4.4
   H(+) + IMP(2-) + L-aspartate(1-) + GTP <=> 2 H(+) + GDP(2-) + N(6)-(1,2-dicarboxylatoethyl)-AMP(4-) + phosphate  (intracellular)
   Genes: t4417 or MetaCyc_GH9O_5488_MONOMER

5. N6-(1,2-dicarboxyethyl)AMP AMP-lyase (fumarate-forming) (MNXR514_i), EC 4.3.2.2
   AMP + fumarate(2-) <=> N(6)-(1,2-dicarboxylatoethyl)-AMP(4-)  (intracellular)
   Genes: t1688 or MetaCyc_GH9O_2279_MONOMER

6. L-aspartate:ammonia ligase (AMP-forming) (MNXR844_i), EC 6.3.1.1, 6.3.5.4
   H(+) + diphosphate(3-) + AMP + L-asparagine zwitterion <=> NH4(+) + ATP + L-aspartate(1-)  (intracellular)
   Genes: t3642 or t1173 or t2195 or t3018 or MetaCyc_GH9O_2859_MONOMER or MetaCyc_GH9O_4811_MONOMER

7. L-aspartate:L-glutamine amido-ligase (AMP-forming) (MNXR33036_i), EC 6.3.5.4
   H2O + ATP + L-glutamine zwitterion + L-aspartate(1-) <=> H(+) + diphosphate(3-) + AMP + L-asparagine zwitterion + L-glutamate  (intracellular)
   Genes: t2195 or t1173 or t3018 or t3642 or t3247 or t3248 or MetaCyc_GH9O_2859_MONOMER or MetaCyc_GH9O_4811_MONOMER

8. L-Asparagine amidohydrolase (MNXR842_i), EC 3.5.1.1, 3.5.1.38, 3.5.5.4
   NH4(+) + L-aspartate(1-) <=> L-asparagine zwitterion + H2O  (intracellular)
   Genes: t1173 or t3018 or t2195 or t3642 or MetaCyc_GH9O_2047_MONOMER or MetaCyc_GH9O_2647_MONOMER or MetaCyc_GH9O_3861_MONOMER

9. L-Aspartate:2-oxoglutarate aminotransferase (MNXR32641_i), EC 2.6.1.1
   oxaloacetate + L-glutamate <=> 2-oxoglutarate + L-aspartate(1-)  (intracellular)
   Genes: t1936 or t0533 or MetaCyc_GH9O_5222_MONOMER

10. L-Alanine:2-oxoglutarate aminotransferase (MNXR32635_i), EC 2.6.1.2
   pyruvate + L-glutamate <=> 2-oxoglutarate + L-alanine zwitterion  (intracellular)
   Genes: t0533 or t1936

11. L-Glutamate:NADP+ oxidoreductase (transaminating) (MNXR31609_i), EC 1.4.1.13
   H(+) + 2-oxoglutarate + L-glutamine zwitterion + NADPH <=> NADP(+) + 2 L-glutamate  (intracellular)
   Genes: t3247 or t3248 or t1082 or t1178 or t1936 or t2195 or MetaCyc_GH9O_4143_MONOMER or MetaCyc_GH9O_4144_MONOMER

12. L-glutamate:NAD+ oxidoreductase (transaminating) (MNXR31608_i), EC 1.4.1.14
   H(+) + NADH(2-) + 2-oxoglutarate + L-glutamine zwitterion <=> NAD(+) + 2 L-glutamate  (intracellular)
   Genes: t3247 or t3248 or t1082 or t1178 or t1936 or t2195 or MetaCyc_GH9O_4143_MONOMER or MetaCyc_GH9O_4144_MONOMER

13. L-glutamate:NAD+ oxidoreductase (deaminating) (MNXR32818_i), EC 1.4.1.2, 1.4.1.3, 1.4.1.4
   H2O + NAD(+) + L-glutamate <=> H(+) + NADH(2-) + NH4(+) + 2-oxoglutarate  (intracellular)
   Genes: t1082 or t1178 or t1936 or t3247 or t3248 or MetaCyc_GH9O_2041_MONOMER

14. L-Glutamate:NADP+ oxidoreductase (deaminating) (MNXR33333_i), EC 1.4.1.13, 1.4.1.2, 1.4.1.3, 1.4.1.4
   H2O + NADP(+) + L-glutamate <=> H(+) + NH4(+) + 2-oxoglutarate + NADPH  (intracellular)
   Genes: t1082 or t1178 or t1936 or t3247 or t3248 or MetaCyc_GH9O_2041_MONOMER or MetaCyc_GH9O_4143_MONOMER or MetaCyc_GH9O_4144_MONOMER

15. 4-aminobutanoate:2-oxoglutarate aminotransferase (MNXR30569_i), EC 2.6.1.19
   4-oxobutanoate + L-glutamate <=> 4-aminobutanoate + 2-oxoglutarate  (intracellular)
   Genes: t2687 or MetaCyc_GH9O_3460_MONOMER

16. 4-aminobutyrate transaminase (pyruvate dependent) (MNXR22781_i), EC 2.6.1.-, 2.6.1.96
   4-oxobutanoate + L-alanine zwitterion <=> 4-aminobutanoate + pyruvate  (intracellular)
   Genes: t2687

17. L-Alanine:glyoxylate aminotransferase (MNXR574_i), EC 2.6.1.44
   pyruvate + glycine <=> L-alanine zwitterion + glyoxylate  (intracellular)
   Genes: t0533

18. L-Alanine:NAD+ oxidoreductase (deaminating) (MNXR621_i), EC 1.4.1.1
   H2O + L-alanine zwitterion + NAD(+) <=> H(+) + NADH(2-) + NH4(+) + pyruvate  (intracellular)
   Genes: t0533

19. Succinate-semialdehyde:NAD+ oxidoreductase (MNXR4909_i), EC 1.2.1.16, 1.2.1.24
   2 H(+) + NADH(2-) + succinate(2-) <=> 4-oxobutanoate + H2O + NAD(+)  (intracellular)
   Genes: t2686

20. (S)-1-pyrroline-5-carboxylate:NAD+ oxidoreductase (MNXR32068_i), EC 1.5.1.-, 1.5.1.12
   2 H2O + (S)-1-pyrroline-5-carboxylate + NAD(+) <=> H(+) + NADH(2-) + L-glutamate  (intracellular)
   Genes: t1797

21. L-Glutamate:ammonia ligase (ADP-forming) (MNXR32767_i), EC 6.3.1.2
   H(+) + L-glutamine zwitterion + ADP + phosphate <=> NH4(+) + ATP + L-glutamate  (intracellular)
   Genes: t3614 or t1446 or MetaCyc_GH9O_4960_MONOMER

22. L-Glutamine amidohydrolase (MNXR32746_i), EC 1.4.1.13, 1.4.7.1, 3.5.1.2, 3.5.1.38, 4.3.3.6, 6.3.5.4, 6.3.5.5
   H2O + L-glutamine zwitterion <=> NH4(+) + L-glutamate  (intracellular)
   Genes: t1446 or t3614 or MetaCyc_GH9O_81_MONOMER or MetaCyc_GH9O_82_MONOMER or MetaCyc_GH9O_1776_MONOMER or MetaCyc_GH9O_2859_MONOMER or MetaCyc_GH9O_4143_MONOMER or MetaCyc_GH9O_4144_MONOMER or MetaCyc_GH9O_4811_MONOMER

23. (S)-1-pyrroline-5-carboxylate:NADP+ oxidoreductase (MNXR32829_i), EC 1.5.1.12
   2 H2O + (S)-1-pyrroline-5-carboxylate + NADP(+) <=> H(+) + NADPH + L-glutamate  (intracellular)
   Genes: t1797 or MetaCyc_GH9O_2420_MONOMER

24. L-glutamine:D-fructose-6-phosphate isomerase (deaminating) (MNXR37162_i), EC 2.6.1.16
   L-glutamine zwitterion + beta-D-fructofuranose 6-phosphate(2-) <=> 2-ammonio-2-deoxy-D-glucopyranose 6-phosphate(1-) + L-glutamate  (intracellular)
   Genes: t3658 or t1699 or t2191 or MetaCyc_GH9O_4792_MONOMER

25. L-Aspartic acid:oxygen oxidoreductase (deaminating) (MNXR863_i), EC 1.4.3.15, 1.4.3.16, 1.4.3.2
   H2O + dioxygen + L-aspartate(1-) <=> NH4(+) + hydrogen peroxide + oxaloacetate  (intracellular)
   Genes: t0269

26. L-Aspartate ammonia-lyase (MNXR869_i), EC 3.5.1.38, 4.3.1.1
   NH4(+) + fumarate(2-) <=> L-aspartate(1-)  (intracellular)
   Genes: t4377 or MetaCyc_GH9O_5444_MONOMER

27. aspartate racemase (MNXR6487_i), EC 5.1.1.13
   D-aspartate(1-) <=> L-aspartate(1-)  (intracellular)
   Genes: t4560

28. L-Citrulline:L-aspartate ligase (AMP-forming) (MNXR783_i), EC 6.3.4.5
   H(+) + diphosphate(3-) + AMP + (N(omega)-L-arginino)succinate(1-) <=> L-citrulline zwitterion + ATP + L-aspartate(1-)  (intracellular)
   Genes: t3208 or MetaCyc_GH9O_4092_MONOMER

29. L-alanine:oxaloacetate aminotransferase (MNXR14595_i), EC 2.6.1.12
   pyruvate + L-aspartate(1-) <=> L-alanine zwitterion + oxaloacetate  (intracellular)
   Genes: t0533

30. Carbon-dioxide:ammonia ligase (ADP-forming,carbamate-phosphorylating) (MNXR6370_i), EC 6.3.4.16
   3 H(+) + carbamoyl phosphate(2-) + 2 ADP + phosphate <=> CO(2) + NH4(+) + H2O + 2 ATP  (intracellular)
   Genes: t2329 or t4500 or MetaCyc_GH9O_81_MONOMER or MetaCyc_GH9O_82_MONOMER

31. Succinate-semialdehyde:NADP+ oxidoreductase (MNXR4910_i), EC 1.2.1.16, 1.2.1.79
   2 H(+) + succinate(2-) + NADPH <=> 4-oxobutanoate + H2O + NADP(+)  (intracellular)
   Genes: t2686 or MetaCyc_GH9O_1777_MONOMER or MetaCyc_GH9O_3459_MONOMER

32. 2-(Nomega-L-arginino)succinate arginine-lyase (fumarate-forming) (MNXR782_i), EC 4.3.2.1
   L-argininium(1+) + fumarate(2-) <=> (N(omega)-L-arginino)succinate(1-)  (intracellular)
   Genes: t3501 or MetaCyc_GH9O_5098_MONOMER

Genes: t0502, MetaCyc_GH9O_607_MONOMER, t1688, MetaCyc_GH9O_2279_MONOMER, t4417, MetaCyc_GH9O_5488_MONOMER, t0067, t0068, MetaCyc_GH9O_81_MONOMER, MetaCyc_GH9O_82_MONOMER, t4494, t4495, MetaCyc_GH9O_5602_MONOMER, MetaCyc_GH9O_5603_MONOMER, t3642, t1173, t2195, t3018, MetaCyc_GH9O_2859_MONOMER, MetaCyc_GH9O_4811_MONOMER, t3247, t3248, MetaCyc_GH9O_2047_MONOMER, MetaCyc_GH9O_2647_MONOMER, MetaCyc_GH9O_3861_MONOMER, t4560, t0269, t1936, t0533, MetaCyc_GH9O_5222_MONOMER, t3208, MetaCyc_GH9O_4092_MONOMER, t4377, MetaCyc_GH9O_5444_MONOMER, t3501, MetaCyc_GH9O_5098_MONOMER, t2686, MetaCyc_GH9O_1777_MONOMER, MetaCyc_GH9O_3459_MONOMER, t1082, t1178, MetaCyc_GH9O_4143_MONOMER, MetaCyc_GH9O_4144_MONOMER, MetaCyc_GH9O_2041_MONOMER, t2687, MetaCyc_GH9O_3460_MONOMER, t3614, t1446, MetaCyc_GH9O_4960_MONOMER, MetaCyc_GH9O_1776_MONOMER, t1797, MetaCyc_GH9O_2420_MONOMER, t3658, t1699, t2191, MetaCyc_GH9O_4792_MONOMER, t2329, t4500